MetaCyc:salicylate biosynthesis II in an organism or community that the file does not name
Subsystem of Model Exported from COBRA Toolbox (emilpaulitz/PCM), a genome-scale metabolic model of an organism or community that the file does not name. It holds 4 reactions and 2 genes.

1. chorismate hydroxymutase (R01717_EXP_1)
   2 H+, proton + Chorismate => Isochorismate  (chloroplast)
   Genes: ATAre_6_1G27400

2. chorismate hydroxymutase (reversible) (R01717_REV_EXP_1)
   Isochorismate => 2 H+, proton + Chorismate  (chloroplast)
   Genes: ATAre_6_1G27400

3. chorismate hydroxymutase (R01717_EXP_2)
   2 H+, proton + Chorismate => Isochorismate  (chloroplast)
   Genes: ATAre_6_1G66360

4. chorismate hydroxymutase (reversible) (R01717_REV_EXP_2)
   Isochorismate => 2 H+, proton + Chorismate  (chloroplast)
   Genes: ATAre_6_1G66360